# De Novo Triacylglycerol Biosynthesis TG(22:0/20:4(5Z,8Z,11Z,14Z)/18:3(6Z,9Z,12Z)) (PW171376)

Organism: Rattus norvegicus
Category: Metabolic
Propagated by homology from PW020738

## Summary
A triglyceride (TG, triacylglycerol, TAG, or triacylglyceride) is an ester derived from glycerol and three fatty acids. Triglycerides are the main constituents of body fat in humans and other animals, as well as vegetable fat. They are also present in the blood to enable the bidirectional transference of adipose fat and blood glucose from the liver, and are a major component of human skin oils. (Wikipedia) De novo biosynthesis of triglycerides is also known as the phosphatidic acid pathway, and it is mainly associated with the liver and adipose tissue. All membrane-localized enzymes are coloured dark green in the image. First, dihydroxyacetone phosphate (or glycerone phosphate) from glycolysis is used by the cytosolic enzyme glycerol-3-phosphate dehydrogenase [NAD(+)] to synthesize sn-glycerol 3-phosphate. Second, the mitochondrial outer membrane enzyme glycerol-3-phosphate acyltransferase esterifies an acyl-group to the sn-1 position of sn-glycerol 3-phosphate to form 1-acyl-sn-glycerol 3-phosphate (lysophosphatidic acid or LPA). The next three steps are localized to the endoplasmic reticulum membrane. The enzyme 1-acyl-sn-glycerol-3-phosphate acyltransferase converts LPA into phosphatidic acid (1,2-diacyl-sn-glycerol 3-phosphate) by esterifying an acyl-group to the sn-2 position of the glycerol backbone. Next, magnesium-dependent phosphatidate phosphatase catalyzes the conversion of phosphatidic acid into diacylglycerol. Last, the enzyme diacylglycerol O-acyltransferase synthesizes triacylglycerol from diacylglycerol and a fatty acyl-CoA.

## Reactions among these elements
1. Dihydroxyacetone phosphate + NADH => Glycerol 3-phosphate + NAD; catalysed by Glycerol-3-phosphate dehydrogenase [NAD(+)], cytoplasmic
2. Docosanoyl-CoA + Glycerol 3-phosphate => Coenzyme A + LysoPA(22:0/0:0); catalysed by Glycerol-3-phosphate acyltransferase (Gpat2)
3. LysoPA(22:0/0:0) + Arachidonyl-CoA => Coenzyme A + PA(22:0/20:4(5Z,8Z,11Z,14Z)); catalysed by 1-Acyl-sn-glycerol-3-phosphate acyltransferase
4. PA(22:0/20:4(5Z,8Z,11Z,14Z)) + Water => DG(22:0/20:4(5Z,8Z,11Z,14Z)/0:0) + Phosphate; catalysed by Phosphatidate phosphatase
5. DG(22:0/20:4(5Z,8Z,11Z,14Z)/0:0) + γ-Linolenoyl-CoA => TG(22:0/20:4(5Z,8Z,11Z,14Z)/18:3(6Z,9Z,12Z)) + Coenzyme A; catalysed by Diacylglycerol O-acyltransferase

## Proteins
Glycerol-3-phosphate dehydrogenase [NAD(+)], cytoplasmic (Gpd1, Q5I0F4)

## Metabolites
Arachidonyl-CoA; Coenzyme A; DG(22:0/20:4(5Z,8Z,11Z,14Z)/0:0); Dihydroxyacetone phosphate; Docosanoyl-CoA; Glycerol 3-phosphate; Hydrogen Ion; LysoPA(22:0/0:0); NAD; NADH; PA(22:0/20:4(5Z,8Z,11Z,14Z)); Phosphate; TG(22:0/20:4(5Z,8Z,11Z,14Z)/18:3(6Z,9Z,12Z)); Water; γ-Linolenoyl-CoA